Terpenoid backbone biosynthesis in Escherichia coli DEC1D
Subsystem of AGORA2 Escherichia coli DEC1D, a genome-scale metabolic model of Escherichia coli DEC1D, version 2.01. It holds 20 reactions and 17 genes.

1. 1-deoxy-D-xylulose 5-phosphate synthase (DXPS), EC 4.1.3.37
   Glyceraldehyde 3-phosphate + H+ + Pyruvate => CO2 + 1-deoxy-D-xylulose 5-phosphate  (cytosol)
   Genes: 868136.3.976.peg
   MetaNetX MNXR55306

2. 1-deoxy-D-xylulose reductoisomerase, reversible (DXPRIr), EC 1.1.1.267
   1-deoxy-D-xylulose 5-phosphate + H+ + NADPH <=> 2-C-methyl-D-erythritol 4-phosphate + NADP+  (cytosol)
   Genes: BC41_RS20725 or WP_000811915.1
   MetaNetX MNXR1818

3. 2-C-methyl-D-erythritol 4-phosphate cytidylyltransferase (MEPCT), EC 2.7.7.60
   2-C-methyl-D-erythritol 4-phosphate + CTP + H+ => 4-(cytidine 5-diphospho)-2-C-methyl-D-erythritol + Diphosphate  (cytosol)
   Genes: WP_000246147.1 or BC41_RS07610
   MetaNetX MNXR69431

4. 4-(cytidine 5-diphospho)-2-C-methyl-D-erythritol kinase (CDPMEK), EC 2.7.1.148
   4-(cytidine 5-diphospho)-2-C-methyl-D-erythritol + ATP => 2-phospho-4-(cytidine 5-diphospho)-2-C-methyl-D-erythritol + ADP + H+  (cytosol)
   Genes: BC41_RS14980
   MetaNetX MNXR1102

5. 2-C-methyl-D-erythritol 2,4-cyclodiphosphate synthase (MECDPS), EC 4.6.1.12
   2-phospho-4-(cytidine 5-diphospho)-2-C-methyl-D-erythritol => 2-C-methyl-D-erythritol 2,4-cyclodiphosphate + CMP  (cytosol)
   Genes: BC41_RS07615 or WP_001219237.1
   MetaNetX MNXR3474

6. 2C-methyl-D-erythritol 2,4 cyclodiphosphate dehydratase (MECDPDH2), EC 1.17.7.1
   2-C-methyl-D-erythritol 2,4-cyclodiphosphate + NADH => 1-hydroxy-2-methyl-2-(E)-butenyl 4-diphosphate + H2O + NAD+  (cytosol)
   Genes: BC41_RS08640
   MetaNetX MNXR55700

7. 1-hydroxy-2-methyl-2-(E)-butenyl 4-diphosphate reductase (dmpp) (DMPPS), EC 1.17.1.2
   1-hydroxy-2-methyl-2-(E)-butenyl 4-diphosphate + H+ + NADH => Dimethylallyl diphosphate + H2O + NAD+  (cytosol)
   Genes: WP_001166403.1 or BC41_RS21455
   MetaNetX MNXR68731

8. Dimethylallyl-diphosphate:aspulvinone-E dimethylallyltransferase (DMADPMAT)
   Aspulvinone E + 2 Dimethylallyl diphosphate <=> Aspulvinone H + 2 Diphosphate  (cytosol)
   Genes: BC41_RS00240

9. 4-hydroxy-3-methylbut-2-enyl diphosphate reductase (NADP), reversible (DMPPS2r), EC 1.17.1.2
   1-hydroxy-2-methyl-2-(E)-butenyl 4-diphosphate + H+ + NADPH <=> Dimethylallyl diphosphate + H2O + NADP+  (cytosol)
   Genes: BC41_RS21455 or WP_001166403.1
   MetaNetX MNXR71767

10. dimethylallyl-diphosphate:leachianone-G 2-dimethylallyltransferase (LCNGDMAT)
   Dimethylallyl diphosphate + Leachianone G <=> Diphosphate + Sophoraflavanone G  (cytosol)
   Genes: BC41_RS22440

11. dimethylallyl-diphosphate:naringenin 8-dimethylallyltransferase (NGNDMAT)
   Dimethylallyl diphosphate + Naringenin <=> Flavaprenin + Diphosphate  (cytosol)
   Genes: BC41_RS00895 or WP_001305044.1

12. 1-hydroxy-2-methyl-2-(E)-butenyl 4-diphosphate reductase (ipdp) (IPDPS), EC 1.17.1.2
   1-hydroxy-2-methyl-2-(E)-butenyl 4-diphosphate + H+ + NADH => H2O + Isopentenyl diphosphate + NAD+  (cytosol)
   Genes: WP_001166403.1 or BC41_RS21455
   MetaNetX MNXR55660

13. geranylgeranyltranstransferase (GGTT), EC 2.5.1.81
   2-trans,6-trans,10-trans-geranylgeranyl diphosphate(3-) + Isopentenyl diphosphate => all-trans-Pentaprenyl diphosphate + Diphosphate  (cytosol)
   Genes: BC41_RS05340
   MetaNetX MNXR71442

14. trans-pentaprenyltranstransferase (PPTT), EC 2.5.1.90
   Isopentenyl diphosphate + all-trans-Pentaprenyl diphosphate => all-trans-Hexaprenyl diphosphate + Diphosphate  (cytosol)
   Genes: BC41_RS05340
   MetaNetX MNXR74519

15. trans-hexaprenyltranstransferase (HEXTT), EC 2.5.1.30
   all-trans-Hexaprenyl diphosphate + Isopentenyl diphosphate => all-trans-Heptaprenyl diphosphate + Diphosphate  (cytosol)
   Genes: BC41_RS05340
   MetaNetX MNXR69238

16. all-trans-Heptaprenyltransferase (HETT), EC 2.5.1.90
   all-trans-Heptaprenyl diphosphate + Isopentenyl diphosphate => all-trans-Octaprenyl diphosphate + Diphosphate  (cytosol)
   Genes: BC41_RS05340
   MetaNetX MNXR74518

17. prenyl transferase (PREN), EC 2.5.1.30
   Farnesyl diphosphate + 4 Isopentenyl diphosphate => all-trans-Heptaprenyl diphosphate + 4 Diphosphate  (cytosol)

18. isopentenyl-diphosphateNAD(P)+ oxidoreductase (IPDPS2), EC 1.17.1.2
   1-hydroxy-2-methyl-2-(E)-butenyl 4-diphosphate + H+ + NADPH => H2O + Isopentenyl diphosphate + NADP+  (cytosol)
   Genes: BC41_RS21455 or WP_001166403.1
   MetaNetX MNXR57060

19. S-prenyl-L-cysteine:oxygen oxidoreductase (PCYSOR)
   H2O + O2 + Prenyl-L-cysteine => L-cysteine + Hydrogen peroxide + Prenal  (cytosol)
   Genes: WP_001305659.1

20. solanesyl-diphosphate:4-hydroxybenzoate nonaprenyltransferase (SDPNPT)
   4-hydroxybenzoate + all-trans-Nonaprenyl diphosphate; solanesyl diphosphate <=> Nonaprenyl-4-hydroxybenzoate + Diphosphate  (cytosol)
   Genes: BC41_RS00240